Clostridium difficile 630 (csbl/Jenior_CdifficileGENRE_2021): Phenylalanine metabolism
Organism: Clostridioides difficile 630
6 reactions and 11 genes.
The model file names no subsystems; reactions are grouped by the subsystem or pathway that their identifiers have in BiGG, VMH, KEGG or MetaCyc, so a group may be only a fragment of its pathway.

reaction | equation | compartment | EC | gene rule | PMID
acetaldehyde:NAD+ oxidoreductase (CoA-acetylating) | NAD + CoA + Acetaldehyde <-> NADH + Acetyl-CoA + H+ | cytosol | 1.2.1.10 | 272563_._8_._peg_._2013 or 272563_._8_._peg_._3111 or 272563_._8_._peg_._354 | -
2-Hydroxy-6-oxonona-2,4-diene-1,9-dioate succinylhydrolase | H2O + 2-Hydroxy-6-oxonona-2,4-diene-1,9-dioate -> Succinate + H+ + Oxopent-4-enoate | cytosol | 3.7.1.-, 3.7.1.14 | 272563_._8_._peg_._3588 | -
2-hydroxy-6-ketononotrienedioate hydrolase | H2O + 2-Hydroxy-6-ketononatrienedioate -> H+ + Fumarate + Oxopent-4-enoate | cytosol | 3.7.1.-, 3.7.1.14 | 272563_._8_._peg_._3588 | -
L-Phenylalanine:2-oxoglutarate aminotransferase | 2-Oxoglutarate + L-Phenylalanine <-> L-Glutamate + Phenylpyruvate | cytosol | 2.6.1.1, 2.6.1.5, 2.6.1.57 | (272563_._8_._peg_._2499 or 272563_._8_._peg_._2955) or ((272563_._8_._peg_._2315 or 272563_._8_._peg_._2624) and 272563_._8_._peg_._1625) | -
L-phenylalanine aminotransferase | 2-Oxoglutarate + L-Phenylalanine <-> L-Glutamate + Phenylpyruvate | cytosol | 2.6.1.1, 2.6.1.5, 2.6.1.57 | SAMEA3375161_04237 | -
Phenylpropanoate:NAD+ delta2-oxidoreductase | NADH + H+ + Cinnamic acid -> NAD + Phenylpropanoate | cytosol | 1.3.1.31 | EC_1_14_12_19 | -